One subsystem of lane122s000532_bin.1.p (franciscozorrilla/soil_auxo), a genome-scale metabolic model of an organism or community that the file does not name: 11 reactions and 5 genes.
The model file names no subsystems; reactions are grouped by the subsystem or pathway that their identifiers have in BiGG, VMH, KEGG or MetaCyc, so a group may be only a fragment of its pathway.

1. Allantoinase, EC 3.5.2.5
   Allantoin + H2O => Allantoate + H+  (cytosol)

2. Carbamate kinase, EC 2.7.2.2
   ATP + CO2 + Ammonium <=> ADP + Carbamoyl phosphate + 2 H+  (cytosol)
   Genes: NODE_9_length_135280_cov_162_170285_30

3. NADH:flavorubredoxin oxidoreductase, EC 1.7.1.14
   H+ + Nicotinamide adenine dinucleotide - reduced + 2 Nitric oxide => H2O + Nitrous oxide + Nicotinamide adenine dinucleotide  (cytosol)
   Genes: NODE_2_length_1413223_cov_135_813849_104

4. Nitrous oxide reductase (nadh), EC 1.7.99.6
   H+ + Nitrous oxide + Nicotinamide adenine dinucleotide - reduced => H2O + Nitrogen + Nicotinamide adenine dinucleotide  (cytosol)
   Genes: NODE_1_length_1542392_cov_147_430823_1451

5. Nitrate reductase (Ubiquinol-8)
   Nitrate [periplasm] + Ubiquinol-8 [cytosol] => H2O [periplasm] + Nitrite [periplasm] + Ubiquinone-8 [cytosol]

6. Nitrite Reductase (Ubiquinole-8, periplasm)
   2 H+ [periplasm] + Nitrite [periplasm] + 3 Ubiquinol-8 [cytosol] => 2 H2O [periplasm] + Ammonium [periplasm] + 3 Ubiquinone-8 [cytosol]

7. Nitric oxide dioxygenase, EC 1.14.12.17
   Nicotinamide adenine dinucleotide - reduced + 2 Nitric oxide + 2 O2 => H+ + Nicotinamide adenine dinucleotide + 2 Nitrate  (cytosol)
   Genes: NODE_2_length_1413223_cov_135_813849_572

8. Nitric oxide dioxygenase, EC 1.14.12.17
   Nicotinamide adenine dinucleotide phosphate - reduced + 2 Nitric oxide + 2 O2 => H+ + Nicotinamide adenine dinucleotide phosphate + 2 Nitrate  (cytosol)
   Genes: NODE_2_length_1413223_cov_135_813849_572

9. Ureidoglycolate hydrolase, EC 3.5.1.116, 3.5.3.19
   H2O + 2 H+ + (-)-Ureidoglycolate => CO2 + Glyoxylate + 2 Ammonium  (cytosol)

10. Urea carboxylase, EC 6.3.4.6
   ATP + Bicarbonate + Urea <=> ADP + Allophanate + H+ + Phosphate  (cytosol)
   Genes: NODE_3_length_604838_cov_116_876490_596

11. Allophanate hydrolase, EC 3.5.1.54
   Allophanate + H2O + 3 H+ => 2 CO2 + 2 Ammonium  (cytosol)
   Genes: NODE_3_length_604838_cov_116_876490_596

Subsystem: Nitrogen metabolism